Glyoxylate Metabolism in Escherichia coli str. K-12 substr. MG1655
Subsystem of ijo1366_server (dmccloskey/thermodynamics), a genome-scale metabolic model of Escherichia coli str. K-12 substr. MG1655. It holds 4 reactions and 4 genes.

1. Glyoxalate carboligase (GLXCL), EC 4.1.1.47
   2 Glyoxylate + H+ -> CO2 + 2-Hydroxy-3-oxopropanoate  (cytosol)
   Genes: gcl

2. Glycerate kinase (GLYCK), EC 2.7.1.31
   (R)-Glycerate + ATP -> H+ + 3-Phospho-D-glycerate + ADP  (cytosol)
   Genes: glxK

3. Glycolate dehydrogenase (NAD) (GLYCLTDx), EC 1.1.1.26, 1.1.1.29, 1.1.1.79
   NADH + Glyoxylate + H+ -> NAD+ + Glycolate  (cytosol)
   Genes: ghrB or ghrA

4. Glycolate dehydrogenase (NADP) (GLYCLTDy), EC 1.1.1.79
   H+ + NADPH + Glyoxylate -> NADP+ + Glycolate  (cytosol)
   Genes: ghrA or ghrB

Genes: gcl, glxK, ghrB, ghrA